AGORA2 Staphylococcus aureus M0531: Vitamin B12 metabolism
Organism: Staphylococcus aureus M0531
11 reactions and 3 genes.

- ATP + Cobinamide + proton <-> Adenosyl cobinamide + triphosphate(5-) in the cytosol. Cobinamide adenyltransferase (EC 2.5.1.17), no gene assigned.
- Adenosyl cobinamide + ATP -> Adenosyl cobinamide phosphate + ADP + proton in the cytosol. Adenosyl cobinamide kinase (EC 2.7.1.156), no gene assigned.
- Adenosyl cobinamide phosphate + GTP + proton -> Adenosine-GDP-cobinamide + Diphosphate in the cytosol. Adenosyl cobinamide phosphate guanyltransferase (EC 2.7.1.156), no gene assigned.
- Adenosine-GDP-cobinamide + N1-(alpha-D-ribosyl)-5,6-dimethylbenzimidazole -> Adenosylcobalamin + GMP + proton in the cytosol. Adenosylcobalamin 5-phosphate synthase (EC 3.1.3.73), no gene assigned.
- ATP + Cob(I)alamin + proton <-> Adenosylcobalamin + triphosphate(5-) in the cytosol. cob(I)alamin adenosyltransferase (EC 2.5.1.17), no gene assigned.
- 2 S-Adenosyl-L-methionine + Coproporphyrinogen III -> 2 Carbon dioxide + 2 5-Deoxyadenosine + 2 L-methionine + Protoporphyrinogen IX in the cytosol. Oxygen Independent coproporphyrinogen-III oxidase (EC 1.3.99.22), no gene assigned.
- N1-(5-Phospho-alpha-D-ribosyl)-5,6-dimethylbenzimidazole + Water -> hydrogenphosphate + N1-(alpha-D-ribosyl)-5,6-dimethylbenzimidazole in the cytosol. alpha-ribazole 5-phosphate phosphatase (EC 3.1.3.-), no gene assigned.
- S-Adenosyl-L-methionine + Uroporphyrinogen III <-> S-Adenosyl-L-homocysteine + proton + Precorrin 1 in the cytosol. S adenosyl L methionine uroporphyrinogen III C methyltransferase, encoded by U1O_RS13425.
- S-Adenosyl-L-methionine + Precorrin 1 <-> S-Adenosyl-L-homocysteine + dihydrosirohydrochlorin in the cytosol. S adenosyl L methionine precorrin 1 C methyltransferase, encoded by U1O_RS13425.
- dihydrosirohydrochlorin + Nicotinamide adenine dinucleotide -> proton + Nicotinamide adenine dinucleotide - reduced + sirohydrochlorin in the cytosol. sirohydrochlorin dehydrogenase (NAD) (EC 1.3.1.76, 2.1.1.107), encoded by 1158683.3.1861_2.peg or 1158683.3.2083_1.peg.
- Fe2+ + sirohydrochlorin -> 3 proton + Siroheme in the cytosol. sirohydrochlorin ferrochelatase (EC 2.1.1.107, 1.3.1.76, 4.99.1.4), no gene assigned.

Genes: U1O_RS13425, 1158683.3.1861_2.peg, 1158683.3.2083_1.peg